Exchange and demand reactions in Intrasporangium calvum DSM 43043
Subsystem of KBase model GCF_000184685.1, a genome-scale metabolic model of Intrasporangium calvum DSM 43043. It holds 84 reactions.

Boundary reactions, extracellular space, leaves the system: CO2; Gly-Gln; Succinate; Fumarate; Gly-Tyr; Gly-Phe; Glycine; L-Serine; Amylotriose; ala-L-asp-L; Thyminose; Gly-Cys; BET; ala-L-glu-L; D-Alanine; Nitrate; Gly-Leu; Thiamin; Salicin; Sorbitol; Dulcose; L-Isoleucine; D-Mannose; Hg2+; gly-glu-L; D-Mannitol; Sucrose; met-L-ala-L; L-Lactate; Maltose; Nitrite; HYXN; D-Serine; Ala-His; Uracil; Ursin; Gly-Met; L-Leucine; Cys-Gly; Spermidine; Formate; ala-L-Thr-L; H2S2O3; Maltohexaose; 4-Hydroxy-benzylalcohol; L-Glutamine; D-Ribose; Ala-Gln; Cd2+; L-Valine; gly-pro-L; L-alanylglycine; Ala-Leu; gly-asn-L; GLUM; gly-asp-L; Putrescine; Pb; N-Acetyl-D-glucosamine; L-Arabinose; L-Proline; TRHL; D-Fructose.
Boundary reactions, extracellular space, both ways: Fe2+; Co2+; Zn2+; Mg; Mn2+; fe3; D-Glucose; NH3; Na+; Phosphate; Ca2+; K+; O2; H+; Cl-; H2O; Cu2+; Sulfate.
Boundary reactions, cytosol, leaves the system: glycogen(n-1); S-Adenosyl-4-methylthio-2-oxobutanoate; Biomass.